Terpenoid backbone biosynthesis - Pseudomonas aeruginosa MTB-1
KEGG pathway paem00900
Organism: Pseudomonas aeruginosa MTB-1 (Prokaryotes > Bacteria > other Gammaproteobacteria > Pseudomonas)
The steps and any description are KEGG's general ones. This genome's genes are matched to them by orthology.
Class: Metabolism > Metabolism of terpenoids and polyketides

Terpenoids, also known as isoprenoids, are a large class of natural products consisting of isoprene (C5) units. There are two biosynthetic pathways, the mevalonate pathway and the non-mevalonate pathway or the MEP/DOXP pathway, for the terpenoid building blocks: isopentenyl diphosphate (IPP) and dimethylallyl diphosphate (DMAPP). The action of prenyltransferases then generates higher-order building blocks: geranyl diphosphate (GPP), farsenyl diphosphate (FPP), and geranylgeranyl diphosphate (GGPP), which are the precursors of monoterpenoids (C10), sesquiterpenoids (C15), and diterpenoids (C20), respectively. Condensation of these building blocks gives rise to the precursors of sterols (C30) and carotenoids (C40). The MEP/DOXP pathway is absent in higher animals and fungi, but in green plants the MEP/DOXP and mevalonate pathways co-exist in separate cellular compartments. The MEP/DOXP pathway, operating in the plastids, is responsible for the formation of essential oil monoterpenes and linalyl acetate, some sesquiterpenes, diterpenes, and carotenoids and phytol. The mevalonate pathway, operating in the cytosol, gives rise to triterpenes, sterols, and most sesquiterpenes.

[C5 isoprenoid biosynthesis, non-mevalonate pathway (module M00096, partly present)]
(1) D-Glyceraldehyde 3-phosphate + Pyruvate <=> 1-Deoxy-D-xylulose 5-phosphate. Pyruvate + D-Glyceraldehyde 3-phosphate <=> 1-Deoxy-D-xylulose 5-phosphate + CO2 (R05636, EC 2.2.1.7). Catalysed by 1-deoxy-D-xylulose-5-phosphate synthase: U769_04620.
(2) 1-Deoxy-D-xylulose 5-phosphate => 2-C-Methyl-D-erythritol 4-phosphate. 2-C-Methyl-D-erythritol 4-phosphate + NADP+ <=> 1-Deoxy-D-xylulose 5-phosphate + NADPH + H+ (R05688, EC 1.1.1.267). Catalysed by 1-deoxy-D-xylulose-5-phosphate reductoisomerase: U769_06640.
(3) 2-C-Methyl-D-erythritol 4-phosphate => 4-(Cytidine 5'-diphospho)-2-C-methyl-D-erythritol. 2-C-Methyl-D-erythritol 4-phosphate + CTP <=> 4-(Cytidine 5'-diphospho)-2-C-methyl-D-erythritol + Diphosphate (R05633, EC 2.7.7.60). Catalysed by 2-C-methyl-D-erythritol 4-phosphate cytidylyltransferase: ispD (U769_06725).
(4) 4-(Cytidine 5'-diphospho)-2-C-methyl-D-erythritol => 2-Phospho-4-(cytidine 5'-diphospho)-2-C-methyl-D-erythritol. 4-(Cytidine 5'-diphospho)-2-C-methyl-D-erythritol + ATP <=> 2-Phospho-4-(cytidine 5'-diphospho)-2-C-methyl-D-erythritol + ADP (R05634, EC 2.7.1.148). Catalysed by 4-diphosphocytidyl-2-C-methyl-D-erythritol kinase: ipk (U769_25555).
(5) 2-Phospho-4-(cytidine 5'-diphospho)-2-C-methyl-D-erythritol => 2-C-Methyl-D-erythritol 2,4-cyclodiphosphate. 2-Phospho-4-(cytidine 5'-diphospho)-2-C-methyl-D-erythritol <=> 2-C-Methyl-D-erythritol 2,4-cyclodiphosphate + CMP (R05637, EC 4.6.1.12). Catalysed by 2-C-methyl-D-erythritol 2,4-cyclodiphosphate synthase: ispF (U769_06755).
(6) 2-C-Methyl-D-erythritol 2,4-cyclodiphosphate => 1-Hydroxy-2-methyl-2-butenyl 4-diphosphate. 2-C-Methyl-D-erythritol 2,4-cyclodiphosphate + 2 Reduced ferredoxin <=> 1-Hydroxy-2-methyl-2-butenyl 4-diphosphate + H2O + 2 Oxidized ferredoxin (R08689, EC 1.17.7.1). Catalysed by (E)-4-hydroxy-3-methylbut-2-enyl-diphosphate synthase: U769_05855. Alternatively: 1-Hydroxy-2-methyl-2-butenyl 4-diphosphate + H2O + Oxidized flavodoxin <=> 2-C-Methyl-D-erythritol 2,4-cyclodiphosphate + Reduced flavodoxin (R10859, EC 1.17.7.3). Catalysed by (E)-4-hydroxy-3-methylbut-2-enyl-diphosphate synthase: U769_05855.
(7) 1-Hydroxy-2-methyl-2-butenyl 4-diphosphate => Isopentenyl diphosphate. 1-Hydroxy-2-methyl-2-butenyl 4-diphosphate + 2 Reduced ferredoxin + 2 H+ <=> Isopentenyl diphosphate + 2 Oxidized ferredoxin + H2O (R05884, EC 1.17.7.4). Catalysed by 4-hydroxy-3-methylbut-2-en-1-yl diphosphate reductase: U769_24970.
(8) Isopentenyl diphosphate <=> Dimethylallyl diphosphate. Reaction R01123. No gene is listed for this step.

[C10-C20 isoprenoid biosynthesis, bacteria (module M00364, partly present)]
(1) Dimethylallyl diphosphate + Isopentenyl diphosphate => Geranyl diphosphate. Dimethylallyl diphosphate + Isopentenyl diphosphate <=> Diphosphate + Geranyl diphosphate (R01658, EC 2.5.1.1). Catalysed by geranylgeranyl diphosphate synthase, type II: U769_04625.
(2) Geranyl diphosphate + Isopentenyl diphosphate => trans,trans-Farnesyl diphosphate. Geranyl diphosphate + Isopentenyl diphosphate <=> Diphosphate + trans,trans-Farnesyl diphosphate (R02003, EC 2.5.1.10). Catalysed by geranylgeranyl diphosphate synthase, type II: U769_04625.
(3) trans,trans-Farnesyl diphosphate + Isopentenyl diphosphate => Geranylgeranyl diphosphate. trans,trans-Farnesyl diphosphate + Isopentenyl diphosphate <=> Diphosphate + Geranylgeranyl diphosphate (R02061, EC 2.5.1.29). Catalysed by geranylgeranyl diphosphate synthase, type II: U769_04625.

[Further reactions]
  Acetyl-CoA <=> Acetoacetyl-CoA. 2 Acetyl-CoA <=> CoA + Acetoacetyl-CoA (R00238, EC 2.3.1.9). Catalysed by acetyl-CoA C-acetyltransferase: U769_05215, U769_12450, U769_15275, U769_17040, U769_26270.
  trans-Anhydromevalonate 5-phosphate => Isopentenyl phosphate. trans-Anhydromevalonate 5-phosphate <=> Isopentenyl phosphate + CO2 (R12895, EC 4.1.1.126). Catalysed by flavin prenyltransferase: U769_04745.
  1-Hydroxy-2-methyl-2-butenyl 4-diphosphate => Dimethylallyl diphosphate. Dimethylallyl diphosphate + 2 Oxidized ferredoxin + H2O <=> 1-Hydroxy-2-methyl-2-butenyl 4-diphosphate + 2 Reduced ferredoxin + 2 H+ (R08210, EC 1.17.7.4). Catalysed by 4-hydroxy-3-methylbut-2-en-1-yl diphosphate reductase: U769_24970.
  trans,trans-Farnesyl diphosphate => di-trans,poly-cis-Undecaprenyl diphosphate. trans,trans-Farnesyl diphosphate + 8 Isopentenyl diphosphate <=> di-trans,poly-cis-Undecaprenyl diphosphate + 8 Diphosphate (R06447, EC 2.5.1.31). Catalysed by undecaprenyl diphosphate synthase: U769_06630.
  trans,trans-Farnesyl diphosphate => all-trans-Octaprenyl diphosphate. trans,trans-Farnesyl diphosphate + 5 Isopentenyl diphosphate <=> all-trans-Octaprenyl diphosphate + 5 Diphosphate (R09248, EC 2.5.1.90). Catalysed by octaprenyl-diphosphate synthase: U769_25030.

[Compounds on the reference map, across all species]
Pyruvate; Acetyl-CoA; D-Glyceraldehyde 3-phosphate; Isopentenyl diphosphate; Dimethylallyl diphosphate; Acetoacetyl-CoA; Geranyl diphosphate; Geranylgeranyl diphosphate; (S)-3-Hydroxy-3-methylglutaryl-CoA; (R)-Mevalonate; trans,trans-Farnesyl diphosphate; (R)-5-Phosphomevalonate; (2E,6E)-Farnesol; (R)-5-Diphosphomevalonate; all-trans-Hexaprenyl diphosphate; cis-1,4-Polyisoprene; 2-trans,6-trans-Farnesal; all-trans-Nonaprenyl diphosphate; all-trans-Octaprenyl diphosphate; all-trans-Heptaprenyl diphosphate; Protein C-terminal S-farnesyl-L-cysteine; di-trans,poly-cis-Undecaprenyl diphosphate; Protein C-terminal S-farnesyl-L-cysteine methyl ester; Phytyl diphosphate; ditrans,polycis-Polyprenyl diphosphate; Polyprenol; 2-C-Methyl-D-erythritol 4-phosphate; 4-(Cytidine 5'-diphospho)-2-C-methyl-D-erythritol; 2-Phospho-4-(cytidine 5'-diphospho)-2-C-methyl-D-erythritol; 1-Deoxy-D-xylulose 5-phosphate; 2-C-Methyl-D-erythritol 2,4-cyclodiphosphate; 1-Hydroxy-2-methyl-2-butenyl 4-diphosphate; Isoprene; 2-cis,6-trans-Farnesyl diphosphate; all-trans-Decaprenyl diphosphate; trans,octacis-Decaprenyl diphosphate; Farnesylcysteine; 2-cis,6-cis-Farnesyl diphosphate; tritrans,heptacis-Undecaprenyl diphosphate; trans,polycis-Polyprenyl diphosphate; S-Farnesyl protein; trans,trans-Farnesyl phosphate; Isopentenyl phosphate; (R)-Mevalonate 3-phosphate; (R)-Mevalonate 3,5-bisphosphate; trans-Anhydromevalonate 5-phosphate

[Related pathways]
  Glycolysis / Gluconeogenesis; Ubiquinone and other terpenoid-quinone biosynthesis; Cysteine and methionine metabolism
